One subsystem of AGORA2 Klebsiella pneumoniae subsp pneumoniae KPNIH2, a genome-scale metabolic model of Klebsiella pneumoniae subsp pneumoniae KPNIH2, version 2.01: 7 reactions and 10 genes.
Reactions are grouped by the subsystem they have in other AGORA2 strains.

reaction | equation | compartment | EC | gene rule | PMID
6-phospho-3-hexuloisomerase | D-arabino-6-Phospho-hex-3-ulose <=> D-Fructose 6-phosphate | cytoplasm | 5.3.1.27 | WP_002891476.1 or KPNIH2_RS05115 or KPNIH2_RS06245 or WP_002923185.1 or WP_002922139.1 or WP_002914200.1 | -
aldehyde dehydrogenase (formaldehyde, NAD) | formaldehyde + Water + Nicotinamide adenine dinucleotide => Formate + 2 proton + Nicotinamide adenine dinucleotide - reduced | cytoplasm | 1.2.1.46 | - | -
Formylmethanofurate Hydrolase | Formylmethanofuran + Water <=> Formate + Methanofuran | cytoplasm | - | WP_004152693.1 | -
alpha,beta-Dihydroxyethyl-TPP:formaldehyde glycolaldehydetransferase | alpha,beta-Dihydroxyethyl-ThDP + formaldehyde <=> glycerone + proton + Thiamine diphosphate | cytoplasm | - | WP_002891360.1 | -
D-Xylulose-5-phosphate:formaldehyde glycolaldehydetransferase | formaldehyde + D-xylulose 5-phosphate(2-) <=> glycerone + Glyceraldehyde 3-phosphate | cytoplasm | - | WP_002891360.1 | -
formaldehyde dehydrogenase | hydroxymethylglutathione + Nicotinamide adenine dinucleotide <=> S-formylglutathionate(1-) + proton + Nicotinamide adenine dinucleotide - reduced | cytoplasm | 1.1.1, 1.1.1.284 | KPNIH2_RS12960 | -
S-(hydroxymethyl)glutathione:NADP+ oxidoreductase | S-(hydroxymethyl)glutathione(1-) + Nicotinamide adenine dinucleotide phosphate <=> S-formylglutathionate(1-) + proton + Nicotinamide adenine dinucleotide phosphate - reduced | cytoplasm | 1.1.1.284 | WP_004140529.1 or KPNIH2_RS12960 | -

Subsystem: Methane metabolism